Propanoate metabolism in Dechloromonas aromatica RCB
Subsystem of KBase model GCF_000012425.1, a genome-scale metabolic model of Dechloromonas aromatica RCB. It holds 6 reactions and 9 genes.
The model file names no subsystems; reactions are grouped by the subsystem or pathway that their identifiers have in BiGG, VMH, KEGG or MetaCyc, so a group may be only a fragment of its pathway.

- CoA + 2-Oxobutyrate ⇌ Formate + Propionyl-CoA in the cytosol. propanoyl-CoA:formate C-propanoyltransferase (EC 2.3.1.-, 2.3.1.54), encoded by DARO_RS10820.
- Phosphate + Propionyl-CoA ⇌ CoA + Propionyl phosphate in the cytosol. propanoyl-CoA:phosphate propanoyltransferase (EC 2.3.1.-, 2.3.1.222, 2.3.1.8), encoded by DARO_RS10830 and DARO_RS05080.
- ATP + Propionate ⇌ ADP + Propionyl phosphate in the cytosol. ATP:propanoate phosphotransferase (EC 2.7.2.1, 2.7.2.15), encoded by DARO_RS14965 and DARO_RS10835 and DARO_RS05075.
- ATP + CoA + Propionate ⇌ ADP + Phosphate + Propionyl-CoA in the cytosol. Propanoate:CoA ligase (ADP-forming) (EC 6.2.1.13), encoded by DARO_RS08395 and DARO_RS06265 and DARO_RS13885.
- PPi + Propionyladenylate → ATP + Propionate in the cytosol. ATP:propanoate adenylyltransferase (EC 6.2.1.1, 6.2.1.17), encoded by DARO_RS08395 and DARO_RS13885.
- CoA + Propionyladenylate → AMP + H+ + Propionyl-CoA in the cytosol. Propionyladenylate:CoA propionyltransferase (EC 6.2.1.1, 6.2.1.17), encoded by DARO_RS08395 and DARO_RS13885.